test_model (kaist-sbml/gem): Oxidative Phosphorylation
Organism: Salmonella enterica subsp. enterica serovar Typhimurium str. LT2
54 reactions and 105 genes.

1. ATP synthase four protons for one ATP  periplasm (ATPS4rpp), EC 3.6.3.14
   ADP [cytoplasm] + 4 H [periplasm] + Phosphate [cytoplasm] ⇌ H2O [cytoplasm] + 3 H [cytoplasm] + ATP [cytoplasm]
   Genes: ((atpF and atpE and atpB) and (atpC and atpD and atpG and atpA and atpH)) or ((atpF and atpE and atpB) and (atpC and atpD and atpG and atpA and atpH) and atpI)

2. gamma butyrobetainyl CoA carnitine CoA transferase (CRNBTCT), EC 2.8.3.21
   L-Carnitine + gamma-butyrobetainyl-CoA ⇌ L-Carnitinyl-CoA + gamma-butyrobetaine  (cytoplasm)
   Genes: caiB

3. carnitine CoA racemase (CRNCAR), EC 5.1.1
   L-Carnitinyl-CoA ⇌ D-carnitinyl-CoA  (cytoplasm)
   Genes: caiD

4. crotonobetainyl CoA carnitine CoA transferase (CRNCBCT), EC 2.8.3.21
   L-Carnitine + crotonobetainyl-CoA ⇌ crotonobetaine + L-Carnitinyl-CoA  (cytoplasm)
   Genes: caiB

5. Carnityl CoA dehydratse (CRNCDH), EC 4.2.1.149
   L-Carnitinyl-CoA ⇌ H2O + crotonobetainyl-CoA  (cytoplasm)
   Genes: caiD

6. Crotonobetaine CoA Ligase (CTBTCAL2)
   crotonobetaine + Coenzyme-A + ATP → ADP + crotonobetainyl-CoA + Phosphate  (cytoplasm)
   Genes: caiC

7. Carnitine CoA Ligase (CRNCAL2)
   ATP + Coenzyme-A + L-Carnitine → ADP + Phosphate + L-Carnitinyl-CoA  (cytoplasm)
   Genes: caiC

8. D Carnitine CoA Ligase (CRNDCAL2)
   ATP + D-Carnitine + Coenzyme-A → ADP + D-carnitinyl-CoA + Phosphate  (cytoplasm)
   Genes: caiC

9. cytochrome oxidase bo3 ubiquinol 8 4 protons  periplasm (CYTBO3_4pp)
   Ubiquinol-8 [cytoplasm] + 4 H [cytoplasm] + 0.5 O2 [cytoplasm] → H2O [cytoplasm] + Ubiquinone-8 [cytoplasm] + 4 H [periplasm]
   Genes: cyoD and cyoC and cyoB and cyoA

10. formate dehydrogenase quinone 8  periplasm (FDH4pp)
   2 H [cytoplasm] + Ubiquinone-8 [cytoplasm] + Formate [periplasm] → CO2 [periplasm] + Ubiquinol-8 [cytoplasm] + H [periplasm]
   Genes: (fdoI and fdoH and fdoG) or (fdnG and fdnH and fdnI)

11. glycerol 3 phosphate dehydrogenase ubiquinone 8 (G3PD5)
   Glycerol-3-phosphate + Ubiquinone-8 → Dihydroxyacetone-phosphate + Ubiquinol-8  (cytoplasm)
   Genes: (glpA and glpB and glpC) or glpD

12. Glucose dehydrogenase ubiquinone 8 as acceptor  periplasm (GLCDpp)
   H2O [periplasm] + D-Glucose [periplasm] + Ubiquinone-8 [cytoplasm] → Ubiquinol-8 [cytoplasm] + D-Gluconate [periplasm] + H [periplasm]
   Genes: gcd

13. D lactate dehydrogenase (LDH_D2)
   D-Lactate + Ubiquinone-8 → Ubiquinol-8 + Pyruvate  (cytoplasm)
   Genes: dld

14. pyruvate oxidase (POX)
   H2O + Ubiquinone-8 + Pyruvate → Ubiquinol-8 + Acetate + CO2  (cytoplasm)
   Genes: poxB

15. L Lactate dehydrogenase ubiquinone (L_LACD2), EC 1.1.2.3
   L-Lactate + Ubiquinone-8 → Ubiquinol-8 + Pyruvate  (cytoplasm)
   Genes: lldD

16. Nitrate reductase Ubiquinol 8  periplasm (NO3R1pp)
   Nitrate [cytoplasm] + 2 H [cytoplasm] + Ubiquinol-8 [cytoplasm] → Nitrite [cytoplasm] + 2 H [periplasm] + H2O [cytoplasm] + Ubiquinone-8 [cytoplasm]
   Genes: (narV and narW and narY and narZ) or (narG and narH and narJ and narI)

17. nitrite Reductase NADH (NTRIR2x), EC 1.7.1.15, 1.7.1.4
   Nitrite + 5 H + 3 Nicotinamide-adenine-dinucleotide--reduced → Ammonium + 3 Nicotinamide-adenine-dinucleotide + 2 H2O  (cytoplasm)
   Genes: nirB and nirD

18. NAD transhydrogenase (NADTRHD), EC 1.6.1.1, 1.6.1.2, 1.6.1.3
   Nicotinamide-adenine-dinucleotide-phosphate--reduced + Nicotinamide-adenine-dinucleotide → Nicotinamide-adenine-dinucleotide-phosphate + Nicotinamide-adenine-dinucleotide--reduced  (cytoplasm)
   Genes: udhA or (pntB and pntA)

19. NADH dehydrogenase menaquinone 8 0 protons (NADH10)
   H + Nicotinamide-adenine-dinucleotide--reduced + Menaquinone-8 → Nicotinamide-adenine-dinucleotide + Menaquinol-8  (cytoplasm)
   Genes: ndh

20. Nitrate reductase Menaquinol 8  periplasm (NO3R2pp)
   Menaquinol-8 [cytoplasm] + 2 H [cytoplasm] + Nitrate [cytoplasm] → Nitrite [cytoplasm] + 2 H [periplasm] + H2O [cytoplasm] + Menaquinone-8 [cytoplasm]
   Genes: (narV and narW and narY and narZ) or (narG and narH and narJ and narI)

21. Formate Dehydrogenase menaquinone 8  periplasm (FDH5pp)
   2 H [cytoplasm] + Formate [periplasm] + Menaquinone-8 [cytoplasm] → CO2 [periplasm] + H [periplasm] + Menaquinol-8 [cytoplasm]
   Genes: (fdnG and fdnH and fdnI) or (fdoI and fdoH and fdoG)

22. quinol monooxygenase menaquinol 8 (QMO3)
   Menaquinol-8 + 2 O2 → Menaquinone-8 + 2 Superoxide-anion + 2 H  (cytoplasm)
   Genes: ygiN

23. glycerol 3 phosphate dehydrogenase menaquinone 8 (G3PD6)
   Menaquinone-8 + Glycerol-3-phosphate → Dihydroxyacetone-phosphate + Menaquinol-8  (cytoplasm)
   Genes: glpA and glpB and glpC

24. Trimethylamine N oxide reductase menaquinol 8  periplasm (TMAOR1pp)
   H [periplasm] + Menaquinol-8 [cytoplasm] + Trimethylamine-N-oxide [periplasm] → trimethylamine [periplasm] + H2O [periplasm] + Menaquinone-8 [cytoplasm]
   Genes: torC and torA

25. L Lactate dehydrogenase menaquinone (L_LACD3), EC 1.1.2.3
   L-Lactate + Menaquinone-8 → Menaquinol-8 + Pyruvate  (cytoplasm)
   Genes: lldD

26. cytochrome oxidase bd menaquinol 8 2 protons  periplasm (CYTBD2pp)
   2 H [cytoplasm] + Menaquinol-8 [cytoplasm] + 0.5 O2 [cytoplasm] → 2 H [periplasm] + H2O [cytoplasm] + Menaquinone-8 [cytoplasm]
   Genes: STM1792 and STM1793

27. NADH dehydrogenase menaquinone 8 3 protons  periplasm (NADH17pp), EC 1.6.5.3
   4 H [cytoplasm] + Menaquinone-8 [cytoplasm] + Nicotinamide-adenine-dinucleotide--reduced [cytoplasm] → Nicotinamide-adenine-dinucleotide [cytoplasm] + Menaquinol-8 [cytoplasm] + 3 H [periplasm]
   Genes: nuoN and nuoM and nuoL and nuoK and nuoJ and nuoI and nuoH and nuoG and nuoF and nuoE and nuoC and nuoB and nuoA

28. Tetrathionate Dehydrogenase menaquinone 8  periplasm (TETDHpp1)
   Menaquinol-8 [cytoplasm] + Tetrathionate [periplasm] → 2 H [periplasm] + 2 Thiosulfate [periplasm] + Menaquinone-8 [cytoplasm]
   Genes: ttrA and ttrB and ttrC

29. NADPH Quinone Reductase Menaquinone 8 (NADPHQR3)
   H + Menaquinone-8 + Nicotinamide-adenine-dinucleotide-phosphate--reduced → Menaquinol-8 + Nicotinamide-adenine-dinucleotide-phosphate  (cytoplasm)
   Genes: mdaB

30. Thiosulfate Dehydrogenase menaquinone 8  periplasm (TSULDHpp1)
   2 H [periplasm] + Menaquinol-8 [cytoplasm] + Thiosulfate [periplasm] → 2 H [cytoplasm] + Sulfite [periplasm] + Hydrogen-sulfide [periplasm] + Menaquinone-8 [cytoplasm]
   Genes: phsA and phsB and phsC

31. Hydrogenase menaquinone8 2 protons  periplasm (HYD2pp)
   H2 [cytoplasm] + 2 H [cytoplasm] + Menaquinone-8 [cytoplasm] → Menaquinol-8 [cytoplasm] + 2 H [periplasm]
   Genes: (STM1786 and STM1787 and STM1788) or (hybC and hypO) or (STM1538 and STM1539)

32. Dimethyl sulfoxide reductase Menaquinol 8 (DMSOR1)
   Menaquinol-8 [cytoplasm] + Dimethyl-sulfoxide [periplasm] → H2O [periplasm] + Dimethyl-sulfide [periplasm] + Menaquinone-8 [cytoplasm]
   Genes: (STM1499 and STM1498 and STM1497 and STM1496) or (dmsA and dmsB and dmsC) or (STM4305 and STM4306 and STM4307) or (STM2528 and STM2530 and STM2529)

33. NAD P transhydrogenase periplasm (THD2pp), EC 1.6.1.1
   Nicotinamide-adenine-dinucleotide-phosphate [cytoplasm] + Nicotinamide-adenine-dinucleotide--reduced [cytoplasm] + 2 H [periplasm] → Nicotinamide-adenine-dinucleotide-phosphate--reduced [cytoplasm] + Nicotinamide-adenine-dinucleotide [cytoplasm] + 2 H [cytoplasm]
   Genes: pntB and pntA

34. NADPH Quinone Reductase Ubiquinone 8 (NADPHQR2)
   H + Ubiquinone-8 + Nicotinamide-adenine-dinucleotide-phosphate--reduced → Nicotinamide-adenine-dinucleotide-phosphate + Ubiquinol-8  (cytoplasm)
   Genes: mdaB

35. NADPH Quinone Reductase 2 Demethylmenaquinone 8 (NADPHQR4)
   H + 2-Demethylmenaquinone-8 + Nicotinamide-adenine-dinucleotide-phosphate--reduced → Nicotinamide-adenine-dinucleotide-phosphate + 2-Demethylmenaquinol-8  (cytoplasm)
   Genes: mdaB

36. Trimethylamine N oxide reductase demethylmenaquinol 8  periplasm (TMAOR2pp)
   H [periplasm] + Trimethylamine-N-oxide [periplasm] + 2-Demethylmenaquinol-8 [cytoplasm] → 2-Demethylmenaquinone-8 [cytoplasm] + trimethylamine [periplasm] + H2O [periplasm]
   Genes: torC and torA

37. glycerol 3 phosphate dehydrogenase demethylmenaquinone 8 (G3PD7), EC 1.1.99.5
   Glycerol-3-phosphate + 2-Demethylmenaquinone-8 → Dihydroxyacetone-phosphate + 2-Demethylmenaquinol-8  (cytoplasm)
   Genes: glpA and glpB and glpC

38. Tetrathionate Dehydrogenase Demethylmenaquinol 8 periplasm (TETDHpp2)
   Tetrathionate [periplasm] + 2-Demethylmenaquinol-8 [cytoplasm] → 2 H [periplasm] + 2-Demethylmenaquinone-8 [cytoplasm] + 2 Thiosulfate [periplasm]
   Genes: ttrA and ttrB and ttrC

39. NADH dehydrogenase demethylmenaquinone 8 3 protons  periplasm (NADH18pp), EC 1.6.5.3
   4 H [cytoplasm] + 2-Demethylmenaquinone-8 [cytoplasm] + Nicotinamide-adenine-dinucleotide--reduced [cytoplasm] → 3 H [periplasm] + Nicotinamide-adenine-dinucleotide [cytoplasm] + 2-Demethylmenaquinol-8 [cytoplasm]
   Genes: nuoN and nuoM and nuoL and nuoK and nuoJ and nuoI and nuoH and nuoG and nuoF and nuoE and nuoC and nuoB and nuoA

40. Thiosulfate Dehydrogenase Demethylmenaquinol 8  periplasm (TSULDHpp2)
   2 H [periplasm] + Thiosulfate [periplasm] + 2-Demethylmenaquinol-8 [cytoplasm] → 2 H [cytoplasm] + Sulfite [periplasm] + Hydrogen-sulfide [periplasm] + 2-Demethylmenaquinone-8 [cytoplasm]
   Genes: phsA and phsB and phsC

41. NADH dehydrogenase demethylmenaquinone 8 0 protons (NADH9)
   2-Demethylmenaquinone-8 + H + Nicotinamide-adenine-dinucleotide--reduced → Nicotinamide-adenine-dinucleotide + 2-Demethylmenaquinol-8  (cytoplasm)
   Genes: ndh

42. Dimethyl sulfoxide reductase Demethylmenaquinol 8 (DMSOR2)
   2-Demethylmenaquinol-8 [cytoplasm] + Dimethyl-sulfoxide [periplasm] → H2O [periplasm] + Dimethyl-sulfide [periplasm] + 2-Demethylmenaquinone-8 [cytoplasm]
   Genes: (dmsA and dmsB and dmsC) or (STM4305 and STM4306 and STM4307) or (STM2528 and STM2530 and STM2529)

43. Hydrogenase Demethylmenaquinone 8 2 protons  periplasm (HYD3pp), EC 1.18.99.1
   H2 [cytoplasm] + 2-Demethylmenaquinone-8 [cytoplasm] + 2 H [cytoplasm] → 2-Demethylmenaquinol-8 [cytoplasm] + 2 H [periplasm]
   Genes: (STM1786 and STM1787 and STM1788) or (hybC and hypO) or (STM1538 and STM1539)

44. Thiosulfate Dehydrogenase ubiquinone 8  periplasm (TSULDHpp3)
   2 H [periplasm] + Thiosulfate [periplasm] + Ubiquinol-8 [cytoplasm] → Hydrogen-sulfide [periplasm] + Sulfite [periplasm] + 2 H [cytoplasm] + Ubiquinone-8 [cytoplasm]
   Genes: phsA and phsB and phsC

45. thioredoxin reductase NADPH (TRDR), EC 1.6.4.5, 1.8.1.9
   H + Nicotinamide-adenine-dinucleotide-phosphate--reduced + Oxidized-thioredoxin → Nicotinamide-adenine-dinucleotide-phosphate + Reduced-thioredoxin  (cytoplasm)
   Genes: (trxA and (trxB and trxB)) or trxC

46. NADH dehydrogenase ubiquinone 8 3 protons  periplasm (NADH16pp), EC 1.6.5.3
   4 H [cytoplasm] + Ubiquinone-8 [cytoplasm] + Nicotinamide-adenine-dinucleotide--reduced [cytoplasm] → 3 H [periplasm] + Nicotinamide-adenine-dinucleotide [cytoplasm] + Ubiquinol-8 [cytoplasm]
   Genes: nuoN and nuoM and nuoL and nuoK and nuoJ and nuoI and nuoH and nuoG and nuoF and nuoE and nuoC and nuoB and nuoA

47. NADH dehydrogenase ubiquinone 8 (NADH5)
   H + Nicotinamide-adenine-dinucleotide--reduced + Ubiquinone-8 → Ubiquinol-8 + Nicotinamide-adenine-dinucleotide  (cytoplasm)
   Genes: ndh

48. polyphosphate kinase (PPK2r)
   ATP + Diphosphate ⇌ ADP + Inorganic-triphosphate  (cytoplasm)
   Genes: ppk

49. polyphosphate kinase (PPKr)
   ATP + Phosphate → ADP + Diphosphate  (cytoplasm)
   Genes: ppk

50. quinol monooxygenase Ubiquinol 8 (QMO2)
   2 O2 + Ubiquinol-8 → 2 H + Ubiquinone-8 + 2 Superoxide-anion  (cytoplasm)
   Genes: ygiN

51. succinate dehydrogenase irreversible (SUCDi)
   Succinate + Ubiquinone-8 → Fumarate + Ubiquinol-8  (cytoplasm)
   Genes: sdhC and sdhD and sdhA and sdhB

52. cytochrome oxidase bd ubiquinol 8 2 protons  periplasm (CYTBDpp)
   Ubiquinol-8 [cytoplasm] + 2 H [cytoplasm] + 0.5 O2 [cytoplasm] → H2O [cytoplasm] + Ubiquinone-8 [cytoplasm] + 2 H [periplasm]
   Genes: (STM1792 and STM1793) or (cydA and cydB)

53. Tetrathionate Dehydrogenase ubiquinone 8  periplasm (TETDHpp3)
   Ubiquinol-8 [cytoplasm] + Tetrathionate [periplasm] → 2 H [periplasm] + Ubiquinone-8 [cytoplasm] + 2 Thiosulfate [periplasm]
   Genes: ttrA and ttrB and ttrC

54. hydrogenase ubiquinone 8 2 protons  periplasm (HYD1pp)
   H2 [cytoplasm] + 2 H [cytoplasm] + Ubiquinone-8 [cytoplasm] → Ubiquinol-8 [cytoplasm] + 2 H [periplasm]
   Genes: (STM1786 and STM1787 and STM1788) or (hybC and hypO) or (hycG and hycF and hycE and hycD and hycC and hycB) or (STM1538 and STM1539)

Genes: atpF, atpE, atpB, atpC, atpD, atpG, atpA, atpH, atpI, caiB, caiC, caiD, cyoD, cyoC, cyoB, cyoA, fdoI, fdoH, fdoG, fdnG, fdnH, fdnI, glpA, glpB, glpC, glpD, gcd, dld, lldD, ndh, nuoN, nuoM, nuoL, nuoK, nuoJ, nuoI, nuoH, nuoG, nuoF, nuoE, nuoC, nuoB, nuoA, mdaB, udhA, pntB, pntA, narV, narW, narY, narZ, narG, narH, narJ, narI, nirB, nirD, poxB, ppk, ygiN, sdhC, sdhD, sdhA, sdhB, torC, torA, trxA, trxB, trxC, STM1792, STM1793, cydA, cydB, ttrA, ttrB, ttrC, phsA, phsB, phsC, STM1786, STM1787, STM1788, hybC, hypO, hycG, hycF, hycE, hycD, hycC, hycB, STM1538, STM1539, STM1499, STM1498, STM1497, STM1496, dmsA, dmsB, dmsC, STM4305, STM4306, STM4307, STM2528, STM2530, STM2529